Roseibacterium-elongatum (paromita98/RECONSTRUCTION-OF-GENOME-SCALE-METABOLIC-MODEL): L-phenylalanine degradation III
Organism: Roseicyclus elongatus
24 reactions and 5 genes.

1. L-Tryptophan:2-oxoglutarate aminotransferase, EC 2.6.1.1, 2.6.1.57, 2.6.1.27
   2-Oxoglutarate + L-Tryptophan <=> L-Glutamate + Indolepyruvate  (cytosol)
   Genes: NZ_CP004372_1_1245888_1247066

2. L-Phenylalanine:2-oxoglutarate aminotransferase, EC 2.6.1.1, 2.6.1.57, 2.6.1.27
   2-Oxoglutarate + L-Phenylalanine <=> L-Glutamate + Phenylpyruvate  (cytosol)
   Genes: NZ_CP004372_1_1245888_1247066

3. 5-Hydroxy-L-tryptophan:2-oxoglutarate aminotransferase, EC 2.6.1.1, 2.6.1.57, 2.6.1.27
   2-Oxoglutarate + 5-Hydroxy-L-tryptophan <=> L-Glutamate + 5-Hydroxyindolepyruvate  (cytosol)
   Genes: NZ_CP004372_1_1245888_1247066

4. L-phenylalanine:pyruvate aminotransferase, EC 2.6.1.58
   Pyruvate + L-Phenylalanine <=> L-Alanine + Phenylpyruvate  (cytosol)

5. L-tyrosine:pyruvate aminotransferase, EC 2.6.1.58
   Pyruvate + L-Tyrosine <=> L-Alanine + p-hydroxyphenylpyruvate  (cytosol)

6. phenylpyruvate carboxy-lyase (phenylacetaldehyde-forming), EC 4.1.1.43
   H+ + Phenylpyruvate => CO2 + alpha-Tolualdehyde  (cytosol)
   Genes: NZ_CP004372_1_2116023_2115061 or NZ_CP004372_1_2373350_2372376 or NZ_CP004372_1_3539728_3538763

7. Phenylethylalcohol:NAD+ oxidoreductase, EC 1.1.1.1
   NAD + 2-phenylethanol <=> H+ + NADH + alpha-Tolualdehyde  (cytosol)

8. 3-(indol-3-yl)pyruvate carboxy-lyase [(2-indol-3-yl)acetaldehyde-forming], EC 4.1.1.43
   H+ + Indolepyruvate => CO2 + Indoleacetaldehyde  (cytosol)
   Genes: NZ_CP004372_1_2116023_2115061 or NZ_CP004372_1_2373350_2372376 or NZ_CP004372_1_3539728_3538763

9. Ethanol:NAD+ oxidoreductase, EC 1.1.1.1
   NAD + Ethanol <=> H+ + NADH + Acetaldehyde  (cytosol)

10. Glycerol:NAD+ oxidoreductase, EC 1.1.1.1
   NAD + Glycerol <=> H+ + NADH + D-Glyceraldehyde  (cytosol)

11. Retinol:NAD+ oxidoreductase, EC 1.1.1.105
   NAD + Retinol <=> H+ + NADH + Retinal  (cytosol)
   Genes: NZ_CP004372_1_1499462_1498662

12. Propane-1,3-diol:NAD+ 1-oxidoreductase, EC 1.1.1.1
   H+ + NADH + Propanal <=> NAD + Optal  (cytosol)

13. 4-Hydroxyphenylethanol:NAD+ oxidoreductase, EC 1.1.1.1
   NAD + Tyrosol <=> H+ + NADH + 4-Hydroxyphenylacetaldehyde  (cytosol)

14. rxn03282, EC 1.1.1.1
   NAD + 5beta-Cholestane-3alpha,7alpha,26-triol <=> H+ + NADH + 3alpha,7alpha-Dihydroxy-5beta-cholestan-26-al  (cytosol)

15. 3,4-Dihydroxyphenylethyleneglycol:NAD+ oxidoreductase, EC 1.1.1.1
   NAD + 3,4-Dihydroxyphenylethyleneglycol <=> H+ + NADH + 3,4-Dihydroxymandelaldehyde  (cytosol)

16. 3-Methylbutanol:NAD(P) oxidoreductase, EC 1.1.1.1
   NAD + Isoamyl alcohol <=> H+ + NADH + 3-Methylbutanal  (cytosol)

17. 1-hydroxymethylnaphthalene:NAD+ oxidoreductase, EC 1.1.1.1
   NAD + 1-Naphthalenemethanol <=> H+ + NADH + 1-Naphthaldehyde  (cytosol)

18. (2-naphthyl)methanol:NAD+ oxidoreductase, EC 1.1.1.1
   NAD + (2-Naphthyl)methanol <=> H+ + NADH + 2-Naphthaldehyde  (cytosol)

19. Trichloroethanol:NAD+ oxidoreductase, EC 1.1.1.1
   H+ + NADH + Chloral hydrate => H2O + NAD + Trichloroethanol  (cytosol)

20. alcophosphamide:NAD+ oxidoreductase, EC 1.1.1.1
   H+ + NADH + Aldophosphamide <=> NAD + Alcophosphamide  (cytosol)

21. 2-phenyl-1,3-propanediol monocarbamate:NAD+ oxidoreductase, EC 1.1.1.1
   NAD + 2-Phenyl-1,3-propanediol monocarbamate <=> H+ + NADH + 3-Carbamoyl-2-phenylpropionaldehyde  (cytosol)

22. 4-hydroxy-5-phenyltetrahydro-1,3-oxazin-2-one:NAD+ oxidoreductase, EC 1.1.1.1
   NAD + 4-Hydroxy-5-phenyltetrahydro-1,3-oxazin-2-one <=> H+ + NADH + 5-Phenyl-1,3-oxazinane-2,4-dione  (cytosol)

23. trans-3-Chloro-2-propene-1-ol:NAD+ oxidoreductase, EC 1.1.1.1
   NAD + trans-3-Chloro-2-propene-1-ol <=> H+ + NADH + 3-Chloroallyl aldehyde  (cytosol)

24. cis-3-Chloro-2-propene-1-ol:NAD+ oxidoreductase, EC 1.1.1.1
   NAD + cis-3-Chloro-2-propene-1-ol <=> H+ + NADH + cis-3-Chloroallyl aldehyde  (cytosol)

Genes: NZ_CP004372_1_1245888_1247066, NZ_CP004372_1_2116023_2115061, NZ_CP004372_1_2373350_2372376, NZ_CP004372_1_3539728_3538763, NZ_CP004372_1_1499462_1498662